AGORA2 Escherichia coli H263: NAD metabolism
Organism: Escherichia coli H263
20 reactions and 31 genes.

1. L-aspartate oxidase, EC 1.4.3.16
   L-aspartate + Water + O2 => Hydrogen peroxide + Ammonium + Oxaloacetate  (cytosol)
   Genes: WP_001094478.1 or ERLG_RS09365

2. L-aspartate oxidase, EC 1.4.3.16
   L-aspartate + Fumarate => proton + Iminoaspartate + Succinate  (cytosol)

3. quinolinate synthase, EC 4.1.99.-
   Dihydroxyacetone phosphate + Iminoaspartate => 2 Water + hydrogenphosphate + quinolinate(2-)  (cytosol)
   Genes: 656390.3.486.peg

4. Nicotinate-Nucleotide Diphosphorylase (Carboxylating), EC 2.4.2.19
   2 proton + 5-Phospho-alpha-D-ribose 1-diphosphate + quinolinate(2-) => Carbon dioxide + Nicotinate D-ribonucleotide + Diphosphate  (cytosol)
   Genes: 656390.3.3677.peg

5. Nicotinate-Nucleotide Adenylyltransferase, EC 2.7.7.1, 2.7.7.18
   ATP + proton + Nicotinate D-ribonucleotide => Deamino-NAD+ + Diphosphate  (cytosol)
   Genes: 656390.3.395.peg

6. NAD synthase (nh3), EC 6.3.1.5, 6.3.5.1
   ATP + Deamino-NAD+ + Ammonium => AMP + proton + Nicotinamide adenine dinucleotide + Diphosphate  (cytosol)
   Genes: 656390.3.2255.peg

7. NAD Synthase (Glutamine-Hydrolysing), EC 6.3.5.1
   ATP + Deamino-NAD+ + L-glutamine + Water => AMP + L-glutamate + proton + Nicotinamide adenine dinucleotide + Diphosphate  (cytosol)
   Genes: WP_000970064.1

8. Nicotinate-nucleotide dimethylbenzimidazole phosphoribosyltransferase, EC 2.4.2.21
   5,6-Dimethylbenzimidazole + Nicotinate D-ribonucleotide => N1-(5-Phospho-alpha-D-ribosyl)-5,6-dimethylbenzimidazole + proton + Nicotinate  (cytosol)
   Genes: WP_001166163.1 or ERLG_RS12125

9. NAPRTase, EC 2.4.2.11
   proton + Nicotinate + 5-Phospho-alpha-D-ribose 1-diphosphate => Nicotinate D-ribonucleotide + Diphosphate  (cytosol)
   Genes: WP_001298298.1 or ERLG_RS20825

10. Nicotinate D-Ribonucleotide Phosphohydrolase, EC 3.1.3.-, 3.1.3.5
   Water + Nicotinate D-ribonucleotide => Nicotinate D-ribonucleoside + hydrogenphosphate  (cytosol)
   Genes: ERLG_RS03125 or ERLG_RS22875 or ERLG_RS03120 or ERLG_RS03135

11. nucleotide phosphatase, EC 2.4.2.1
   proton + Nicotinate + alpha-D-Ribose 1-phosphate <=> Nicotinate D-ribonucleoside + hydrogenphosphate  (cytosol)
   Genes: ERLG_RS07620 or (WP_000224879.1 or WP_000283878.1)

12. L-aspartate oxidase, EC 1.4.3.16
   L-aspartate + O2 => Hydrogen peroxide + proton + Iminoaspartate  (cytosol)
   Genes: 656390.3.3159.peg

13. NAD Kinase, EC 2.7.1.23
   ATP + Nicotinamide adenine dinucleotide => ADP + proton + Nicotinamide adenine dinucleotide phosphate  (cytosol)
   Genes: ERLG_RS15600

14. NAD kinase (dTTP), EC 2.7.1.23
   dTTP + Nicotinamide adenine dinucleotide => dTDP + proton + Nicotinamide adenine dinucleotide phosphate  (cytosol)
   Genes: ERLG_RS15600

15. NADP phosphatase, EC 3.1.3.-, 3.1.3.1, 3.1.3.2
   Water + Nicotinamide adenine dinucleotide phosphate => Nicotinamide adenine dinucleotide + hydrogenphosphate  (cytosol)
   Genes: WP_001298457.1

16. nicotinamide-nucleotide adenylyltransferase, EC 2.7.7.1, 2.7.7.18
   ATP + proton + NMN => Nicotinamide adenine dinucleotide + Diphosphate  (cytosol)
   Genes: (ERLG_RS07590 or ERLG_RS03555) or ERLG_RS22245

17. NMN phosphatase, EC 3.1.3.2
   ADP + proton + NMN => ATP + N-Ribosylnicotinamide  (cytosol)
   Genes: (ERLG_RS07590 or ERLG_RS03555) or ERLG_RS07425

18. Purine-Nucleoside Phosphorylase, EC 2.4.2.-, 2.4.2.1
   hydrogenphosphate + N-Ribosylnicotinamide <=> proton + Nicotinamide + alpha-D-Ribose 1-phosphate  (cytosol)
   Genes: ERLG_RS07620 or (WP_000224879.1 or WP_000283878.1)

19. nicotinamidase, EC 3.5.1.19
   Water + Nicotinamide => Nicotinate + Ammonium  (cytosol)
   Genes: ERLG_RS13420

20. NAD(P) transhydrogenase (B-specific), EC 1.6.1.1
   Nicotinamide adenine dinucleotide + Nicotinamide adenine dinucleotide phosphate - reduced <=> Nicotinamide adenine dinucleotide - reduced + Nicotinamide adenine dinucleotide phosphate  (cytosol)
   Genes: (WP_001120810.1 or ERLG_RS03250) or ERLG_RS14225 or (ERLG_RS14230 or WP_000014036.1)